# Cardiolipin Biosynthesis CL(8:0/15:0/15:0/a-25:0) (SMP0231661)

Organism: Homo sapiens
Category: Metabolite Pathway / Metabolic

## Description
Cardiolipin (CL) is an important component of the inner mitochondrial membrane where it constitutes about 20% of the total lipid composition. It is essential for the optimal function of numerous enzymes that are involved in mitochondrial energy metabolism (Wikipedia). Cardiolipin biosynthesis occurs mainly in the mitochondria, but there also exists an alternative synthesis route for CDP-diacylglycerol that takes place in the endoplasmic reticulum. This second route may supplement this pathway. All membrane-localized enzymes are coloured dark green in the image. First, dihydroxyacetone phosphate (or glycerone phosphate) from glycolysis is used by the cytosolic enzyme glycerol-3-phosphate dehydrogenase [NAD(+)] to synthesize sn-glycerol 3-phosphate. Second, the mitochondrial outer membrane enzyme glycerol-3-phosphate acyltransferase esterifies an acyl-group to the sn-1 position of sn-glycerol 3-phosphate to form 1-acyl-sn-glycerol 3-phosphate (lysophosphatidic acid or LPA). Third, the enzyme 1-acyl-sn-glycerol-3-phosphate acyltransferase converts LPA into phosphatidic acid (PA or 1,2-diacyl-sn-glycerol 3-phosphate) by esterifying an acyl-group to the sn-2 position of the glycerol backbone. PA is then transferred to the inner mitochondrial membrane to continue cardiolipin synthesis. Fourth, magnesium-dependent phosphatidate cytidylyltransferase catalyzes the conversion of PA into CDP-diacylglycerol. Fifth, CDP-diacylglycerol--glycerol-3-phosphate 3-phosphatidyltransferase synthesizes phosphatidylglycerophosphate (PGP). Sixth, phosphatidylglycerophosphatase and protein-tyrosine phosphatase dephosphorylates PGP to form phosphatidylglycerol (PG). Last, cardiolipin synthase catalyzes the synthesis of cardiolipin by transferring a phosphatidyl group from a second CDP-diacylglycerol to PG. It requires a divalent metal cation cofactor.

## Reactions among these elements
1. Dihydroxyacetone phosphate + NADH => Glycerol 3-phosphate + NAD; catalysed by Glycerol-3-phosphate dehydrogenase [NAD(+)], cytoplasmic (GPD1)
2. Octanoyl-CoA + Glycerol 3-phosphate => Coenzyme A + LysoPA(8:0/0:0); catalysed by Glycerol-3-phosphate acyltransferase (GPAM)
3. LysoPA(8:0/0:0) + Pentadecanoyl-CoA => Coenzyme A + PA(8:0/15:0); catalysed by 1-Acyl-sn-glycerol-3-phosphate acyltransferase epsilon

## Proteins
Glycerol-3-phosphate dehydrogenase [NAD(+)], cytoplasmic (GPD1, P21695); 1-Acyl-sn-glycerol-3-phosphate acyltransferase epsilon (AGPAT5, Q9NUQ2); Phosphatidate cytidylyltransferase 2 (CDS2, O95674); CDP-diacylglycerol--glycerol-3-phosphate 3-phosphatidyltransferase, mitochondrial (PGS1, Q32NB8); Phosphatidylglycerophosphatase and protein-tyrosine phosphatase 1 (PTPMT1, Q8WUK0); Cardiolipin synthase (CRLS1, Q9UJA2); Glycerol-3-phosphate acyltransferase

## Genes in the diagram
GPAM

## Metabolites
Coenzyme A; Cytidine monophosphate; Cytidine triphosphate; Dihydroxyacetone phosphate; Glycerol 3-phosphate; Hydrogen Ion; LysoPA(8:0/0:0); NAD; NADH; Octanoyl-CoA; PA(8:0/15:0); Pentadecanoyl-CoA; PG(16:0/16:0); Phosphate; Pyrophosphate; Water

## References
PMID 16678169, PMID 21173190, PMID 22409430, PMID 18238778, PMID 16460752, PMID 24549054, PMID 7772607, PMID 14702039, PMID 17974005